Gut microbiome atlas model msp_0689: Drug metabolism - other enzymes
Organism: Clostridiales bacterium UBA1701 / Clostridia bacterium CIM:MAG 26 (metagenomic species pangenome msp_0689)
10 reactions.
The model file names no subsystems; reactions are grouped by the subsystem or pathway that their identifiers have in BiGG, VMH, KEGG or MetaCyc, so a group may be only a fragment of its pathway.

- NH3 + Doxifluridine → H2O + H+ + 5'-Deoxy-5-fluorocytidine in the cytosol. 5'-deoxy-5-fluorocytidine aminohydrolase (EC 3.5.4.5), no gene assigned.
- H2O + 2 H+ + 2-Fluoro-3-ureidopropionic acid → CO2 + NH3 + alpha-Fluoro-beta-alanine in the cytosol. alpha-fluoro-beta-ureidopropionic acid amidohydrolase (EC 3.5.1.6), no gene assigned.
- ATP + 5-Fluorouridine ⇌ ADP + 5-Fluorouridine monophosphate in the cytosol. ATP:5-fluorouridine 5'-phosphotransferase (EC 2.7.1.48), no gene assigned.
- ATP + Floxuridine → ADP + 5-Fluorodeoxyuridine monophosphate in the cytosol. ATP:5-fluorodeoxyuridine 5'-phosphotransferase (EC 2.7.1.21), no gene assigned.
- PRPP + Mercaptopurine ⇌ PPi + 6-Thioinosine 5'-monophosphate in the cytosol. 6-thioinosine 5'-monophosphate:diphosphate (EC 2.4.2.8), no gene assigned.
- H2O + NAD + 6-Thioinosine 5'-monophosphate ⇌ NADH + H+ + 6-Thioxanthine 5'-monophosphate in the cytosol. 6-thioinosine 5'-monophosphate:NAD+ oxidoreductase (EC 1.1.1.205), no gene assigned.
- PRPP + 6-Methylmercaptopurine → PPi + 6-Methylthioinosine-5'-monophosphate in the cytosol. 6-methylthiopurine 5'-monophosphate ribonucleotide:diphosphate (EC 2.4.2.8), no gene assigned.
- PRPP + Thioguanine ⇌ PPi + 6-Thioguanosine monophosphate in the cytosol. 6-thioguanosine monophosphate:diphosphate (EC 2.4.2.8), no gene assigned.
- PPi + AMP + L-Glutamate + H+ + 6-Thioguanosine monophosphate → H2O + ATP + L-Glutamine + 6-Thioxanthine 5'-monophosphate in the cytosol. 6-thioxanthine 5'-monophosphate:L-glutamine amido-ligase (EC 6.3.5.2), no gene assigned.
- H2O + SN-38G → Glucuronate + SN-38 in the cytosol. SN38 glucuronide glucuronosohydrolase (EC 3.2.1.31), no gene assigned.